Path2Models BMID000000142290: Butanoate metabolism
Organism: Deinococcus gobiensis (strain DSM 21396 / JCM 16679 / CGMCC 1.7299 / I-0)
17 reactions and 29 genes.
The model assigns no subsystems; reactions are grouped by the KEGG pathway of their KEGG reaction, so a group may be only a fragment of its pathway. Arrows are two-way because the pipeline did not curate directions.

reaction | equation | compartment | EC | gene rule | PMID
MNXR1863_i: (S)-3-Hydroxybutanoyl-CoA hydro-lyase | H2O + crotonoyl-CoA(4-) <-> (S)-3-hydroxybutanoyl-CoA(4-) | intracellular | 4.2.1.-, 4.2.1.116, 4.2.1.17, 4.2.1.55 | DGo_CA0171 or DGo_CA2485 or DGo_CA0913 | -
MNXR2899_i: (S)-3-Hydroxybutanoyl-CoA:NAD+ oxidoreductase | H(+) + NADH(2-) + acetoacetyl-CoA(4-) <-> (S)-3-hydroxybutanoyl-CoA(4-) + NAD(+) | intracellular | 1.1.1.157, 1.1.1.211, 1.1.1.35 | DGo_CA1677 or DGo_CA2234 or DGo_CA1203 | -
MNXR5688_i: (S)-3-Hydroxybutanoyl-CoA:NADP+ oxidoreductase | H(+) + acetoacetyl-CoA(4-) + NADPH <-> (S)-3-hydroxybutanoyl-CoA(4-) + NADP(+) | intracellular | 1.1.1.157, 1.1.1.35 | DGo_CA1203 or DGo_CA1677 or DGo_CA2234 | -
MNXR4910_i: Succinate-semialdehyde:NADP+ oxidoreductase | 2 H(+) + succinate(2-) + NADPH <-> 4-oxobutanoate + H2O + NADP(+) | intracellular | 1.2.1.16, 1.2.1.79 | DGo_CA0620 | -
MNXR4909_i: Succinate-semialdehyde:NAD+ oxidoreductase | 2 H(+) + NADH(2-) + succinate(2-) <-> 4-oxobutanoate + H2O + NAD(+) | intracellular | 1.2.1.16, 1.2.1.24 | DGo_CA0620 | -
MNXR410_i: Butanoyl-CoA:(acceptor) 2,3-oxidoreductase | H(+) + NADH(2-) + crotonoyl-CoA(4-) <-> butanoyl-CoA + NAD(+) | intracellular | 1.3.1.44, 1.3.8.1, 1.3.99.2 | DGo_PA0290 | -
MNXR54960_i: Butanoyl-CoA:oxygen 2-oxidoreductase | H(+) + crotonoyl-CoA(4-) + FADH2 <-> H(+) + butanoyl-CoA + FAD | intracellular | 1.3.3.6, 1.3.8.1, 1.3.8.7, 1.3.99.-, 1.3.99.2, 1.3.99.3 | DGo_PA0290 | -
MNXR30569_i: 4-aminobutanoate:2-oxoglutarate aminotransferase | 4-oxobutanoate + L-glutamate <-> 4-aminobutanoate + 2-oxoglutarate | intracellular | 2.6.1.19 | DGo_CA2024 | -
MNXR22781_i: 4-aminobutyrate transaminase (pyruvate dependent) | 4-oxobutanoate + L-alanine zwitterion <-> 4-aminobutanoate + pyruvate | intracellular | 2.6.1.-, 2.6.1.96 | DGo_CA2024 | -
MNXR392_i: pyruvate:pyruvate acetaldehydetransferase (decarboxylating) | H(+) + 2 pyruvate <-> CO(2) + 2-acetyllactate | intracellular | 2.2.1.6, 4.1.3.18 | DGo_CA1927 or DGo_CA1928 | -
MNXR56605_i: pyruvate:ferredoxin 2-oxidoreductase (CoA-acetylating) | H(+) + CO(2) + reduced ferredoxin + acetyl-CoA(4-) <-> CoA + oxidized ferredoxin + pyruvate | intracellular | 1.2.7.-, 1.2.7.1 | DGo_CA0088 or DGo_CA0210 or DGo_CA0358 or DGo_CA0540 or DGo_CA0541 or DGo_CA2091 or DGo_CA2092 | -
MNXR4175_i: Acetyl-CoA:formate C-acetyltransferase | CoA + pyruvate <-> acetyl-CoA(4-) + formate | intracellular | 1.97.1.4, 2.3.1.54 | DGo_CA0088 or DGo_CA0210 or DGo_CA0358 or DGo_CA0540 or DGo_CA0541 or DGo_CA2091 or DGo_CA2092 | -
MNXR341_i: Acetyl-CoA:acetyl-CoA C-acetyltransferase | CoA + acetoacetyl-CoA(4-) <-> 2 acetyl-CoA(4-) | intracellular | 2.3.1.16, 2.3.1.9 | DGo_CA1206 or DGo_CA1669 or DGo_CA2275 | -
MNXR3946_i: succinyl-CoA:acetoacetate CoA-transferase | acetoacetate + succinyl-CoA(5-) <-> acetoacetyl-CoA(4-) + succinate(2-) | intracellular | 2.8.3.5 | DGo_CA0566 or DGo_PA0293 or DGo_PA0294 | -
MNXR35686_i: Succinate:ubiquinone oxidoreductase | succinate(2-) + Ubiquinone <-> Ubiquinol + fumarate(2-) | intracellular | 1.3.5.1 | DGo_CA1391 or DGo_CA1392 or DGo_CA1393 or DGo_CA1394 | -
MNXR154_i: (3R)-3-Hydroxybutanoyl-CoA hydro-lyase | H2O + crotonoyl-CoA(4-) <-> (R)-3-hydroxybutanoyl-CoA(4-) | intracellular | 1.1.1.36, 4.2.1.55 | DGo_CA0913 | -
MNXR6040_i: ATP:butanoate 1-phosphotransferase | ATP + butyrate <-> butanoyl phosphate(2-) + ADP | intracellular | 2.7.2.7 | DGo_CA1868 | -